Kineococcus radiotolerans SRS30216 SEED model (ModelSEED/ProjectNotebooks): Pyruvate metabolism I: anaplerotic reactions, PEP
Organism: Kineococcus radiotolerans SRS30216 = ATCC BAA-149
3 reactions and 3 genes.

- ATP + Pyruvate ⇌ ADP + Phosphoenolpyruvate in the cytosol. ATP:pyruvate O2-phosphotransferase (EC 2.7.1.40), encoded by peg.4489.
- Oxaloacetate + GTP + H+ → CO2 + GDP + Phosphoenolpyruvate in the cytosol. GTP:oxaloacetate carboxy-lyase (transphosphorylating) (EC 4.1.1.32), encoded by peg.2541.
- H2O + ATP + Pyruvate → Phosphate + AMP + Phosphoenolpyruvate + H+ in the cytosol. ATP:pyruvate,water phosphotransferase (EC 2.7.9.2), encoded by peg.504.

Genes: peg.4489, peg.2541, peg.504